One subsystem of 1747.94 (emmamglass/PATHGENN), a genome-scale metabolic model of Cutibacterium acnes: 6 reactions and 5 genes.
The model file names no subsystems; reactions are grouped by the subsystem or pathway that their identifiers have in BiGG, VMH, KEGG or MetaCyc, so a group may be only a fragment of its pathway.
Gene identifiers with a prefix, such as ngg:RG540_CH02840, appear to be sequence matches in KEGG and can belong to other species.

1. 2-phenyl-1,3-propanediol monocarbamate:NAD+ oxidoreductase, EC 1.1.1.1
   2-Phenyl-1,3-propanediol monocarbamate + NAD ⇌ 3-Carbamoyl-2-phenylpropionaldehyde + NADH + H+  (cytosol)
   Genes: ngg:RG540_CH02840 or reh:H16_B1699 or msg:MSMEI_6651 or wei:EQG49_11970

2. 4-hydroxy-5-phenyltetrahydro-1,3-oxazin-2-one:NAD+ oxidoreductase, EC 1.1.1.1
   4-Hydroxy-5-phenyltetrahydro-1,3-oxazin-2-one + NAD → 5-Phenyl-1,3-oxazinane-2,4-dione + NADH + H+  (cytosol)
   Genes: ngg:RG540_CH02840 or reh:H16_B1699 or msg:MSMEI_6651 or wei:EQG49_11970

3. alcophosphamide:NAD+ oxidoreductase, EC 1.1.1.1
   Aldophosphamide + NADH + H+ ⇌ Alcophosphamide + NAD  (cytosol)
   Genes: ngg:RG540_CH02840 or reh:H16_B1699 or msg:MSMEI_6651 or wei:EQG49_11970

4. Demethylcitalopram:Oxygen Oxidoreductase(Deaminating)(Flavin-Containing), EC 1.4.3.4
   Demethylcitalopram + H2O + O2 → Methanamine + Citalopram aldehyde + H2O2  (cytosol)
   Genes: pad:TIIST44_05945

5. Citalopram:oxygen oxidoreductase(deaminating)(flavin-containing), EC 1.4.3.4
   Citalopram + H2O + O2 ⇌ (CH3)2NH + H2O2 + Citalopram aldehyde  (cytosol)
   Genes: pad:TIIST44_05945

6. Didemethylcitalopram:Oxygen Oxidoreductase(Deaminating)(Flavin-Containing), EC 1.4.3.4
   Didemethylcitalopram + H2O + O2 → NH3 + H2O2 + Citalopram aldehyde  (cytosol)
   Genes: pad:TIIST44_05945

Subsystem: Drug metabolism - cytochrome P450